1950396.0 (lanl/friendlyNets): biotin biosynthesis I
Organism: Bacteroidales bacterium UBA1217
3 reactions and 3 genes.
The model file names no subsystems; reactions are grouped by the subsystem or pathway that their identifiers have in BiGG, VMH, KEGG or MetaCyc, so a group may be only a fragment of its pathway.

reaction | equation | compartment | EC | gene rule | PMID
rxn21862_c0: RXN-11481 | 3-hydroxypimeloyl-ACP-methyl-esters => Enoylpimeloyl-ACP-methyl-esters + H2O | cytosol | 4.2.1.59 | MDA3822730.1 or MDA3821339.1 | -
rxn47768_c0: 3-oxo-glutaryl-[acp] methyl ester synthase | Malonyl-acp-methyl-ester + Malonyl-acyl-carrierprotein- <=> 3-Ketoglutaryl-ACP-methyl-ester + CO2 + ACP | cytosol | - | MDA3823424.1 | -
rxn21858_c0: RXN-11477 | 3-Hydroxyglutaryl-ACP-methyl-ester => Enoylglutaryl-ACP-methyl-esters + H2O | cytosol | 4.2.1.59 | MDA3822730.1 or MDA3821339.1 | -

Genes: MDA3822730.1, MDA3821339.1, MDA3823424.1